One subsystem of blankName (saracardoso/Metabolic_Models), a genome-scale metabolic model of Homo sapiens: 25 reactions and 19 genes.

reaction | equation | compartment | EC | gene rule | PMID
MAR00010 | 1-acylglycerol-VLDL pool + H2O -> glycerol + fatty acid-VLDL pool | cytosol | 3.1.1.23 | MGLL or ABHD12 or ABHD6 | - Closed in the default model.
MAR00011 | 0.5 fatty acid-chylomicron pool + 0.5 fatty acid-VLDL pool -> fatty acid-uptake pool | extracellular | - | - | - Closed in the default model.
MAR00012 | fatty acid-uptake pool -> 0.0001 (10Z)-heptadecenoic acid + 0.0001 (11Z,14Z)-eicosadienoic acid + 0.0001 (11Z,14Z,17Z)-eicosatrienoic acid + 0.0001 (13Z)-eicosenoic acid + 0.0001 (13Z)-octadecenoic acid + 0.0001 (13Z,16Z)-docosadienoic acid + 0.0001 (4Z,7Z,10Z,13Z,16Z)-DPA + 0.0001 (6Z,9Z)-octadecadienoic acid + 0.0001 (6Z,9Z,12Z,15Z,18Z)-TPA + 0.0001 (6Z,9Z,12Z,15Z,18Z,21Z)-THA + 0.0001 (7Z)-octadecenoic acid + 0.0001 (7Z)-tetradecenoic acid + 0.0001 (9E)-tetradecenoic acid + 0.0001 (9Z,12Z,15Z,18Z)-TTA + 0.0001 (9Z,12Z,15Z,18Z,21Z)-TPA + 0.0001 10,13,16,19-docosatetraenoic acid + 0.0001 10,13,16-docosatriynoic acid + 0.0001 12,15,18,21-tetracosatetraenoic acid + 0.0001 13,16,19-docosatrienoic acid + 0.0001 7-palmitoleic acid + 0.0001 8,11-eicosadienoic acid + 0.0001 9-eicosenoic acid + 0.0001 9-heptadecylenic acid + 0.0001 adrenic acid + 0.0082 arachidonate + 0.0001 behenic acid + 0.0001 cerotic acid + 0.0001 cis-cetoleic acid + 0.0001 cis-erucic acid + 0.0001 cis-gondoic acid + 0.0001 cis-vaccenic acid + 0.0041 DHA + 0.002 dihomo-gamma-linolenate + 0.0001 DPA + 0.0001 eicosanoate + 0.0001 elaidate + 0.001 EPA + 0.0001 gamma-linolenate + 0.0001 henicosanoic acid + 0.0001 lauric acid + 0.0001 lignocerate + 0.1535 linoleate + 0.0092 linolenate + 0.0001 margaric acid + 0.0001 mead acid + 0.0338 myristic acid + 0.0001 nervonic acid + 0.0001 nonadecylic acid + 0.3837 oleate + 0.0001 omega-3-arachidonic acid + 0.3015 palmitate + 0.0522 palmitolate + 0.0001 pentadecylic acid + 0.0001 physeteric acid + 0.046 stearate + 0.0001 stearidonic acid + 0.0001 tricosanoic acid + 0.0001 tridecylic acid + 0.0001 ximenic acid | extracellular | - | - | - Closed in the default model.
MAR00013 | HDL -> 20 cholesterol + 160 cholesterol-ester pool + HDL remnant | extracellular | 3.1.1.34 | LPL | - Closed in the default model.
MAR00014 | LDL -> 680 cholesterol + 1515 cholesterol-ester pool + LDL remnant | extracellular | 3.1.1.34 | LPL | - Closed in the default model.
MAR00477 | 2 bile-PC pool + PC-LD pool + PE-LD pool -> phospholipids extracellular pool | extracellular | - | - | - Closed in the default model.
MAR01185 | 4(R)-hydroxy-dodec-(6Z)-enoate + CoA -> (2E)-dodecenoyl-CoA + H+ + O2 | mitochondria | - | - | -
MAR01227 | 4(S)-hydroxy-dodec-(6Z)-enoate + CoA -> (2E)-dodecenoyl-CoA + H+ + O2 | mitochondria | - | - | -
MAR05233 | HDL remnant -> 2 apoA1 + 30 H+ + 90 PC-LD pool + 25 PE-LD pool + 30 PS-LD pool + 75 SM pool | lysosome | - | - | - Closed in the default model.
MAR05234 | 2 apoA1 + 20 cholesterol + 160 cholesterol-ester pool + 30 H+ + 90 PC-LD pool + 25 PE-LD pool + 30 PS-LD pool + 75 SM pool -> HDL | endoplasmic reticulum | - | - | -
MAR05238 | LDL remnant -> 25 2-lysolecithin pool + apoB100 + 110 CDP-diacylglycerol-LD-PI pool + 220 H+ + 425 PC-LD pool + 30 PE-LD pool + 160 SM pool | lysosome | - | - | -
MAR05239 | 25 2-lysolecithin pool + apoB100 + 110 CDP-diacylglycerol-LD-PI pool + 680 cholesterol + 1515 cholesterol-ester pool + 220 H+ + 425 PC-LD pool + 30 PE-LD pool + 160 SM pool -> LDL | endoplasmic reticulum | - | - | - Closed in the default model.
MAR05243 | VLDL remnant -> 165 2-lysolecithin pool + apoB100 + 7 apoE + 500 cholesterol + 1645 cholesterol-ester pool + H+ + 2165 PC-LD pool + 185 PE-LD pool + PI pool + 755 SM pool | lysosome | - | - | -
cholesterol-ester pool formation and breakdown | cholesterol-ester pool -> 0.0004 cholesterol-ester-10,13,16,19-docosa + 0.0004 cholesterol-ester-10,13,16-docosa + 0.0004 cholesterol-ester-10-hepta + 0.0004 cholesterol-ester-11,14,17-eico + 0.0004 cholesterol-ester-11,14-eicosa + 0.0004 cholesterol-ester-11-docose + 0.0004 cholesterol-ester-11-eico + 0.0004 cholesterol-ester-12,15,18,21-tetracosa + 0.0004 cholesterol-ester-13,16,19-doco + 0.0004 cholesterol-ester-13,16-docosa + 0.0004 cholesterol-ester-13-docose + 0.0004 cholesterol-ester-13-eicose + 0.0004 cholesterol-ester-13-octade + 0.0004 cholesterol-ester-15-tetra + 0.0278 cholesterol-ester-4,7,10,13,16,19-doco + 0.0038 cholesterol-ester-4,7,10,13,16-docosa + 0.0116 cholesterol-ester-5,8,11,14,17-eico + 0.0004 cholesterol-ester-5,8,11-eico + 0.0004 cholesterol-ester-5-tetra + 0.0004 cholesterol-ester-6,9,12,15,18,21-tetra + 0.0004 cholesterol-ester-6,9,12,15,18-tetraco + 0.0025 cholesterol-ester-6,9,12,15-octa + 0.0004 cholesterol-ester-6,9-octa + 0.0059 cholesterol-ester-7,10,13,16,19-docosa + 0.0014 cholesterol-ester-7,10,13,16-docosa + 0.0004 cholesterol-ester-7-hexa + 0.0004 cholesterol-ester-7-octade + 0.0004 cholesterol-ester-7-tetrade + 0.0115 cholesterol-ester-8,11,14,17-eico + 0.0004 cholesterol-ester-8,11-eico + 0.0004 cholesterol-ester-9,12,15,18,21-tetra + 0.0004 cholesterol-ester-9,12,15,18-tetraco + 0.0004 cholesterol-ester-9-eicose + 0.0004 cholesterol-ester-9-heptade + 0.0004 cholesterol-ester-9-octa + 0.0004 cholesterol-ester-9-tetrade + 0.1083 cholesterol-ester-arach + 0.025 cholesterol-ester-cis-vac + 0.0215 cholesterol-ester-dihomo-gamma + 0.0004 cholesterol-ester-docosa + 0.0004 cholesterol-ester-eico + 0.0029 cholesterol-ester-gamma-lin + 0.0004 cholesterol-ester-heneico + 0.0004 cholesterol-ester-hepta + 0.0004 cholesterol-ester-hexacosa + 0.0004 cholesterol-ester-hexecose + 0.0004 cholesterol-ester-laur + 0.1915 cholesterol-ester-lin + 0.0084 cholesterol-ester-linolen + 0.0133 cholesterol-ester-myrist + 0.0004 cholesterol-ester-nanode + 0.1545 cholesterol-ester-ol + 0.222 cholesterol-ester-palm + 0.0219 cholesterol-ester-palmn + 0.0004 cholesterol-ester-penta + 0.1498 cholesterol-ester-stea + 0.0004 cholesterol-ester-tetraco + 0.0004 cholesterol-ester-trico + 0.0004 cholesterol-ester-tridec | lysosome | - | - | - Closed in the default model.
MAR05244 | 165 2-lysolecithin pool + apoB100 + 7 apoE + 500 cholesterol + 1645 cholesterol-ester pool + H+ + 2165 PC-LD pool + 185 PE-LD pool + PI pool + 755 SM pool + 10385 TAG-VLDL pool -> VLDL | endoplasmic reticulum | - | - | - Closed in the default model.
MAR05247 | chylomicron remnant -> 2-lysolecithin pool + apoB48 + apoE + 2 cholesterol + 3 cholesterol-ester pool + 2 H+ + PC-LD pool + PE-LD pool + PI pool + PS-LD pool + SM pool + 90 TAG-chylomicron pool | lysosome | - | - | -
MAR09022 | TAG-extraction -> 0.5 TAG-chylomicron pool + 0.5 TAG-VLDL pool | extracellular | - | - | -
1-acylglycerol-3-phosphate pool formation and breakdown | 1-acylglycerol-3P pool -> 0.0004 1-acylglycerol-3P-10,13,16,19-doco + 0.0004 1-acylglycerol-3P-10,13,16-docosa + 0.0004 1-acylglycerol-3P-10-heptade + 0.0004 1-acylglycerol-3P-11,14,17-eico + 0.0004 1-acylglycerol-3P-11,14-eicosa + 0.0004 1-acylglycerol-3P-11-docose + 0.0004 1-acylglycerol-3P-11-eico + 0.0004 1-acylglycerol-3P-12,15,18,21-tetra + 0.0004 1-acylglycerol-3P-13,16,19-doco + 0.0004 1-acylglycerol-3P-13,16-docosa + 0.0004 1-acylglycerol-3P-13-docose + 0.0004 1-acylglycerol-3P-13-eicose + 0.0004 1-acylglycerol-3P-13-octade + 0.0004 1-acylglycerol-3P-15-tetra + 0.0278 1-acylglycerol-3P-4,7,10,13,16,19-doco + 0.0038 1-acylglycerol-3P-4,7,10,13,16-docosa + 0.0116 1-acylglycerol-3P-5,8,11,14,17-eico + 0.0004 1-acylglycerol-3P-5,8,11-eico + 0.0004 1-acylglycerol-3P-5-tetrade + 0.0004 1-acylglycerol-3P-6,9,12,15,18,21-tetra + 0.0004 1-acylglycerol-3P-6,9,12,15,18-tetraco + 0.0025 1-acylglycerol-3P-6,9,12,15-octa + 0.0004 1-acylglycerol-3P-6,9-octa + 0.0059 1-acylglycerol-3P-7,10,13,16,19-docosa + 0.0014 1-acylglycerol-3P-7,10,13,16-docosa + 0.0004 1-acylglycerol-3P-7-hexade + 0.0004 1-acylglycerol-3P-7-octade + 0.0004 1-acylglycerol-3P-7-tetrade + 0.0115 1-acylglycerol-3P-8,11,14,17-eico + 0.0004 1-acylglycerol-3P-8,11-eico + 0.0004 1-acylglycerol-3P-9,12,15,18,21-tetra + 0.0004 1-acylglycerol-3P-9,12,15,18-tetraco + 0.0004 1-acylglycerol-3P-9-eicose + 0.0004 1-acylglycerol-3P-9-heptade + 0.0004 1-acylglycerol-3P-9-octade + 0.0004 1-acylglycerol-3P-9-tetrade + 0.1083 1-acylglycerol-3P-arach + 0.025 1-acylglycerol-3P-cis-vac + 0.0215 1-acylglycerol-3P-dihomo-gamma + 0.0004 1-acylglycerol-3P-docosa + 0.0004 1-acylglycerol-3P-eico + 0.0029 1-acylglycerol-3P-gamma-lin + 0.0004 1-acylglycerol-3P-heneico + 0.0004 1-acylglycerol-3P-heptade + 0.0004 1-acylglycerol-3P-hexacosa + 0.0004 1-acylglycerol-3P-hexecose + 0.0004 1-acylglycerol-3P-laur + 0.1915 1-acylglycerol-3P-lin + 0.0084 1-acylglycerol-3P-linolen + 0.0133 1-acylglycerol-3P-myrist + 0.0004 1-acylglycerol-3P-nanode + 0.1545 1-acylglycerol-3P-ol + 0.222 1-acylglycerol-3P-palm + 0.0219 1-acylglycerol-3P-palmn + 0.0004 1-acylglycerol-3P-pentade + 0.1498 1-acylglycerol-3P-stea + 0.0004 1-acylglycerol-3P-tetraco + 0.0004 1-acylglycerol-3P-trico + 0.0004 1-acylglycerol-3P-tridec | cytosol | - | - | - Closed in the default model.
MAR00561 | 0.0001 1-acylglycerol-3P-10,13,16,19-doco + 0.0001 1-acylglycerol-3P-10,13,16-docosa + 0.0001 1-acylglycerol-3P-10-heptade + 0.0001 1-acylglycerol-3P-11,14,17-eico + 0.0001 1-acylglycerol-3P-11,14-eicosa + 0.0001 1-acylglycerol-3P-11-docose + 0.0001 1-acylglycerol-3P-11-eico + 0.0001 1-acylglycerol-3P-12,15,18,21-tetra + 0.0001 1-acylglycerol-3P-13,16,19-doco + 0.0001 1-acylglycerol-3P-13,16-docosa + 0.0001 1-acylglycerol-3P-13-docose + 0.0001 1-acylglycerol-3P-13-eicose + 0.0001 1-acylglycerol-3P-13-octade + 0.0001 1-acylglycerol-3P-15-tetra + 0.0081 1-acylglycerol-3P-4,7,10,13,16,19-doco + 0.0016 1-acylglycerol-3P-4,7,10,13,16-docosa + 0.0003 1-acylglycerol-3P-5,8,11,14,17-eico + 0.0001 1-acylglycerol-3P-5,8,11-eico + 0.0001 1-acylglycerol-3P-5-tetrade + 0.0001 1-acylglycerol-3P-6,9,12,15,18,21-tetra + 0.0001 1-acylglycerol-3P-6,9,12,15,18-tetraco + 0.0025 1-acylglycerol-3P-6,9,12,15-octa + 0.0001 1-acylglycerol-3P-6,9-octa + 0.0018 1-acylglycerol-3P-7,10,13,16,19-docosa + 0.0032 1-acylglycerol-3P-7,10,13,16-docosa + 0.0229 1-acylglycerol-3P-7-hexade + 0.0001 1-acylglycerol-3P-7-octade + 0.0001 1-acylglycerol-3P-7-tetrade + 0.0001 1-acylglycerol-3P-8,11,14,17-eico + 0.0001 1-acylglycerol-3P-8,11-eico + 0.0001 1-acylglycerol-3P-9,12,15,18,21-tetra + 0.0001 1-acylglycerol-3P-9,12,15,18-tetraco + 0.0001 1-acylglycerol-3P-9-eicose + 0.0001 1-acylglycerol-3P-9-heptade + 0.0001 1-acylglycerol-3P-9-octade + 0.0001 1-acylglycerol-3P-9-tetrade + 0.0521 1-acylglycerol-3P-arach + 0.0217 1-acylglycerol-3P-cis-vac + 0.0023 1-acylglycerol-3P-dihomo-gamma + 0.0001 1-acylglycerol-3P-docosa + 0.0001 1-acylglycerol-3P-eico + 0.003 1-acylglycerol-3P-gamma-lin + 0.0001 1-acylglycerol-3P-heneico + 0.0001 1-acylglycerol-3P-heptade + 0.0001 1-acylglycerol-3P-hexacosa + 0.0001 1-acylglycerol-3P-hexecose + 0.0001 1-acylglycerol-3P-laur + 0.281 1-acylglycerol-3P-lin + 0.0119 1-acylglycerol-3P-linolen + 0.0024 1-acylglycerol-3P-myrist + 0.0001 1-acylglycerol-3P-nanode + 0.4226 1-acylglycerol-3P-ol + 0.12 1-acylglycerol-3P-palm + 0.0001 1-acylglycerol-3P-palmn + 0.0001 1-acylglycerol-3P-pentade + 0.0384 1-acylglycerol-3P-stea + 0.0001 1-acylglycerol-3P-tetraco + 0.0001 1-acylglycerol-3P-trico + 0.0001 1-acylglycerol-3P-tridec -> 1-acylglycerol-3P-bile-PC pool | cytosol | - | - | 3111757 Closed in the default model.
acyl-CoA pool formation and breakdown | acyl-CoA pool -> 0.0004 (10Z)-heptadecenoyl-CoA + 0.0004 (11Z)-docosenoyl-CoA + 0.0004 (11Z)-eicosenoyl-CoA + 0.0004 (11Z,14Z)-eicosadienoyl-CoA + 0.0004 (11Z,14Z,17Z)-eicosatrienoyl-CoA + 0.0004 (13Z)-docosenoyl-CoA + 0.0004 (13Z)-eicosenoyl-CoA + 0.0004 (13Z)-octadecenoyl-CoA + 0.0004 (13Z,16Z)-docosadienoyl-CoA + 0.0004 (15Z)-tetracosenoyl-CoA + 0.0038 (4Z,7Z,10Z,13Z,16Z)-docosapentaenoyl-CoA + 0.0278 (4Z,7Z,10Z,13Z,16Z,19Z)-docosahexaenoyl-CoA + 0.0004 (5Z,8Z,11Z)-eicosatrienoyl-CoA + 0.0116 (5Z,8Z,11Z,14Z,17Z)-eicosapentaenoyl-CoA + 0.0004 (6Z,9Z)-octadecadienoyl-CoA + 0.0025 (6Z,9Z,12Z,15Z)-octadecatetraenoyl-CoA + 0.0004 (6Z,9Z,12Z,15Z,18Z)-tetracosapentaenoyl-CoA + 0.0004 (6Z,9Z,12Z,15Z,18Z,21Z)-tetracosahexaenoyl-CoA + 0.0004 (7Z)-octadecenoyl-CoA + 0.0004 (7Z)-tetradecenoyl-CoA + 0.0014 (7Z,10Z,13Z,16Z)-docosatetraenoyl-CoA + 0.0059 (7Z,10Z,13Z,16Z,19Z)-docosapentaenoyl-CoA + 0.0004 (8Z,11Z)-eicosadienoyl-CoA + 0.0115 (8Z,11Z,14Z,17Z)-eicosatetraenoyl-CoA + 0.0004 (9E)-octadecenoyl-CoA + 0.0004 (9E)-tetradecenoyl-CoA + 0.0004 (9Z,12Z,15Z,18Z)-tetracosatetraenoyl-CoA + 0.0004 (9Z,12Z,15Z,18Z,21Z)-tetracosapentaenoyl-CoA + 0.0004 10,13,16,19-docosatetraenoyl-CoA + 0.0004 10,13,16-docosatrienoyl-CoA + 0.0004 12,15,18,21-tetracosatetraenoyl-CoA + 0.0004 13,16,19-docosatrienoyl-CoA + 0.0004 5-tetradecenoyl-CoA + 0.0004 7-hexadecenoyl-CoA + 0.0004 9-eicosenoyl-CoA + 0.0004 9-heptadecenoyl-CoA + 0.1083 arachidonyl-CoA + 0.025 cis-vaccenoyl-CoA + 0.0215 dihomo-gamma-linolenoyl-CoA + 0.0004 docosanoyl-CoA + 0.0004 eicosanoyl-CoA + 0.0029 gamma-linolenoyl-CoA + 0.0004 heneicosanoyl-CoA + 0.0004 heptadecanoyl-CoA + 0.0004 hexacosanoyl-CoA + 0.0004 hexacosenoyl-CoA + 0.0004 lauroyl-CoA + 0.0084 linolenoyl-CoA + 0.1915 linoleoyl-CoA + 0.0133 myristoyl-CoA + 0.0004 nonadecanoyl-CoA + 0.1545 oleoyl-CoA + 0.0219 palmitoleoyl-CoA + 0.222 palmitoyl-CoA + 0.0004 pentadecanoyl-CoA + 0.1498 stearoyl-CoA + 0.0004 tetracosanoyl-CoA + 0.0004 tricosanoyl-CoA + 0.0004 tridecanoyl-CoA | cytosol | - | - | - Closed in the default model.
MAR00553 | 0.0001 (10Z)-heptadecenoyl-CoA + 0.0001 (11Z)-docosenoyl-CoA + 0.0001 (11Z)-eicosenoyl-CoA + 0.0001 (11Z,14Z)-eicosadienoyl-CoA + 0.0001 (11Z,14Z,17Z)-eicosatrienoyl-CoA + 0.0001 (13Z)-docosenoyl-CoA + 0.0001 (13Z)-eicosenoyl-CoA + 0.0001 (13Z)-octadecenoyl-CoA + 0.0001 (13Z,16Z)-docosadienoyl-CoA + 0.0001 (15Z)-tetracosenoyl-CoA + 0.0016 (4Z,7Z,10Z,13Z,16Z)-docosapentaenoyl-CoA + 0.0081 (4Z,7Z,10Z,13Z,16Z,19Z)-docosahexaenoyl-CoA + 0.0001 (5Z,8Z,11Z)-eicosatrienoyl-CoA + 0.0003 (5Z,8Z,11Z,14Z,17Z)-eicosapentaenoyl-CoA + 0.0001 (6Z,9Z)-octadecadienoyl-CoA + 0.0025 (6Z,9Z,12Z,15Z)-octadecatetraenoyl-CoA + 0.0001 (6Z,9Z,12Z,15Z,18Z)-tetracosapentaenoyl-CoA + 0.0001 (6Z,9Z,12Z,15Z,18Z,21Z)-tetracosahexaenoyl-CoA + 0.0001 (7Z)-octadecenoyl-CoA + 0.0001 (7Z)-tetradecenoyl-CoA + 0.0032 (7Z,10Z,13Z,16Z)-docosatetraenoyl-CoA + 0.0018 (7Z,10Z,13Z,16Z,19Z)-docosapentaenoyl-CoA + 0.0001 (8Z,11Z)-eicosadienoyl-CoA + 0.0001 (8Z,11Z,14Z,17Z)-eicosatetraenoyl-CoA + 0.0001 (9E)-octadecenoyl-CoA + 0.0001 (9E)-tetradecenoyl-CoA + 0.0001 (9Z,12Z,15Z,18Z)-tetracosatetraenoyl-CoA + 0.0001 (9Z,12Z,15Z,18Z,21Z)-tetracosapentaenoyl-CoA + 0.0001 10,13,16,19-docosatetraenoyl-CoA + 0.0001 10,13,16-docosatrienoyl-CoA + 0.0001 12,15,18,21-tetracosatetraenoyl-CoA + 0.0001 13,16,19-docosatrienoyl-CoA + 0.0001 5-tetradecenoyl-CoA + 0.0229 7-hexadecenoyl-CoA + 0.0001 9-eicosenoyl-CoA + 0.0001 9-heptadecenoyl-CoA + 0.0521 arachidonyl-CoA + 0.0217 cis-vaccenoyl-CoA + 0.0023 dihomo-gamma-linolenoyl-CoA + 0.0001 docosanoyl-CoA + 0.0001 eicosanoyl-CoA + 0.003 gamma-linolenoyl-CoA + 0.0001 heneicosanoyl-CoA + 0.0001 heptadecanoyl-CoA + 0.0001 hexacosanoyl-CoA + 0.0001 hexacosenoyl-CoA + 0.0001 lauroyl-CoA + 0.0119 linolenoyl-CoA + 0.281 linoleoyl-CoA + 0.0024 myristoyl-CoA + 0.0001 nonadecanoyl-CoA + 0.4226 oleoyl-CoA + 0.0001 palmitoleoyl-CoA + 0.12 palmitoyl-CoA + 0.0001 pentadecanoyl-CoA + 0.0384 stearoyl-CoA + 0.0001 tetracosanoyl-CoA + 0.0001 tricosanoyl-CoA + 0.0001 tridecanoyl-CoA -> acyl-CoA-bile-PC pool | cytosol | - | - | 3111757 Closed in the default model.
cholesterol-ester pool formation and breakdown | cholesterol-ester pool <-> 0.0004 cholesterol-ester-10,13,16,19-docosa + 0.0004 cholesterol-ester-10,13,16-docosa + 0.0004 cholesterol-ester-10-hepta + 0.0004 cholesterol-ester-11,14,17-eico + 0.0004 cholesterol-ester-11,14-eicosa + 0.0004 cholesterol-ester-11-docose + 0.0004 cholesterol-ester-11-eico + 0.0004 cholesterol-ester-12,15,18,21-tetracosa + 0.0004 cholesterol-ester-13,16,19-doco + 0.0004 cholesterol-ester-13,16-docosa + 0.0004 cholesterol-ester-13-docose + 0.0004 cholesterol-ester-13-eicose + 0.0004 cholesterol-ester-13-octade + 0.0004 cholesterol-ester-15-tetra + 0.0278 cholesterol-ester-4,7,10,13,16,19-doco + 0.0038 cholesterol-ester-4,7,10,13,16-docosa + 0.0116 cholesterol-ester-5,8,11,14,17-eico + 0.0004 cholesterol-ester-5,8,11-eico + 0.0004 cholesterol-ester-5-tetra + 0.0004 cholesterol-ester-6,9,12,15,18,21-tetra + 0.0004 cholesterol-ester-6,9,12,15,18-tetraco + 0.0025 cholesterol-ester-6,9,12,15-octa + 0.0004 cholesterol-ester-6,9-octa + 0.0059 cholesterol-ester-7,10,13,16,19-docosa + 0.0014 cholesterol-ester-7,10,13,16-docosa + 0.0004 cholesterol-ester-7-hexa + 0.0004 cholesterol-ester-7-octade + 0.0004 cholesterol-ester-7-tetrade + 0.0115 cholesterol-ester-8,11,14,17-eico + 0.0004 cholesterol-ester-8,11-eico + 0.0004 cholesterol-ester-9,12,15,18,21-tetra + 0.0004 cholesterol-ester-9,12,15,18-tetraco + 0.0004 cholesterol-ester-9-eicose + 0.0004 cholesterol-ester-9-heptade + 0.0004 cholesterol-ester-9-octa + 0.0004 cholesterol-ester-9-tetrade + 0.1083 cholesterol-ester-arach + 0.025 cholesterol-ester-cis-vac + 0.0215 cholesterol-ester-dihomo-gamma + 0.0004 cholesterol-ester-docosa + 0.0004 cholesterol-ester-eico + 0.0029 cholesterol-ester-gamma-lin + 0.0004 cholesterol-ester-heneico + 0.0004 cholesterol-ester-hepta + 0.0004 cholesterol-ester-hexacosa + 0.0004 cholesterol-ester-hexecose + 0.0004 cholesterol-ester-laur + 0.1915 cholesterol-ester-lin + 0.0084 cholesterol-ester-linolen + 0.0133 cholesterol-ester-myrist + 0.0004 cholesterol-ester-nanode + 0.1545 cholesterol-ester-ol + 0.222 cholesterol-ester-palm + 0.0219 cholesterol-ester-palmn + 0.0004 cholesterol-ester-penta + 0.1498 cholesterol-ester-stea + 0.0004 cholesterol-ester-tetraco + 0.0004 cholesterol-ester-trico + 0.0004 cholesterol-ester-tridec | endoplasmic reticulum | - | - | -
MAR00031 | 0.19 1,2-diacylglycerol-LD-TAG pool + 0.0014 1-acyl-PE pool + 0.0024 1-radyl-2-acyl-sn-glycero-3-phosphocholine + 0.0006 2-lysolecithin pool + 0.005 cholesterol + 0.34 cholesterol-ester pool + 0.0008 O-1-alk-1-enyl-2-acyl-sn-glycero-3-phosphoethanolamine + 0.0092 PC-LD pool + 0.0034 PE-LD pool + 0.0016 PI pool + 0.0002 PS-LD pool + 0.0004 SM pool + 0.44 TAG-LD pool + 0.005 fatty acid pool -> lipid droplet | cytosol | - | PLIN3 or FITM1 or PLIN2 or PLIN1 or PLIN4 or BSCL2 or CIDEA or FITM2 | - Closed in the default model.
MAR00032 | lipid droplet -> 0.19 1,2-diacylglycerol-LD-TAG pool + 0.0014 1-acyl-PE pool + 0.0024 1-radyl-2-acyl-sn-glycero-3-phosphocholine + 0.0006 2-lysolecithin pool + 0.005 cholesterol + 0.34 cholesterol-ester pool + 0.0008 O-1-alk-1-enyl-2-acyl-sn-glycero-3-phosphoethanolamine + 0.0092 PC-LD pool + 0.0034 PE-LD pool + 0.0016 PI pool + 0.0002 PS-LD pool + 0.0004 SM pool + 0.44 TAG-LD pool + 0.005 fatty acid pool | cytosol | - | PRKACA or PRKACB or PRKACG or FABP4 or PPP1CA or PPP1CC or PPP1CB | - Closed in the default model.
Fatty acid pool formation and breakdown | fatty acid pool -> 0.0004 (10Z)-heptadecenoic acid + 0.0004 (11Z,14Z)-eicosadienoic acid + 0.0004 (11Z,14Z,17Z)-eicosatrienoic acid + 0.0004 (13Z)-eicosenoic acid + 0.0004 (13Z)-octadecenoic acid + 0.0004 (13Z,16Z)-docosadienoic acid + 0.0038 (4Z,7Z,10Z,13Z,16Z)-DPA + 0.0004 (6Z,9Z)-octadecadienoic acid + 0.0004 (6Z,9Z,12Z,15Z,18Z)-TPA + 0.0004 (6Z,9Z,12Z,15Z,18Z,21Z)-THA + 0.0004 (7Z)-octadecenoic acid + 0.0004 (7Z)-tetradecenoic acid + 0.0004 (9E)-tetradecenoic acid + 0.0004 (9Z,12Z,15Z,18Z)-TTA + 0.0004 (9Z,12Z,15Z,18Z,21Z)-TPA + 0.0004 10,13,16,19-docosatetraenoic acid + 0.0004 10,13,16-docosatriynoic acid + 0.0004 12,15,18,21-tetracosatetraenoic acid + 0.0004 13,16,19-docosatrienoic acid + 0.0004 7-palmitoleic acid + 0.0004 8,11-eicosadienoic acid + 0.0004 9-eicosenoic acid + 0.0004 9-heptadecylenic acid + 0.0014 adrenic acid + 0.1083 arachidonate + 0.0004 behenic acid + 0.0004 cerotic acid + 0.0004 cis-cetoleic acid + 0.0004 cis-erucic acid + 0.0004 cis-gondoic acid + 0.025 cis-vaccenic acid + 0.0278 DHA + 0.0215 dihomo-gamma-linolenate + 0.0059 DPA + 0.0004 eicosanoate + 0.0004 elaidate + 0.0116 EPA + 0.0029 gamma-linolenate + 0.0004 henicosanoic acid + 0.0004 lauric acid + 0.0004 lignocerate + 0.1915 linoleate + 0.0084 linolenate + 0.0004 margaric acid + 0.0004 mead acid + 0.0133 myristic acid + 0.0004 nervonic acid + 0.0004 nonadecylic acid + 0.1545 oleate + 0.0115 omega-3-arachidonic acid + 0.222 palmitate + 0.0219 palmitolate + 0.0004 pentadecylic acid + 0.0004 physeteric acid + 0.1498 stearate + 0.0025 stearidonic acid + 0.0004 tricosanoic acid + 0.0004 tridecylic acid + 0.0004 ximenic acid | cytosol | - | - | - Closed in the default model.

Genes: MGLL, ABHD12, ABHD6, LPL, PLIN3, FITM1, PLIN2, PLIN1, PLIN4, BSCL2, CIDEA, FITM2, PRKACA, PRKACB, PRKACG, FABP4, PPP1CA, PPP1CC, PPP1CB

Subsystem: Pool reactions